# Microbial metabolism in diverse environments - Halorubrum ezzemoulense (part 1 of 2)
KEGG pathway hezz01120
Organism: Halorubrum ezzemoulense (Prokaryotes > Archaea > Methanobacteriota > Halorubrum)
Derived from the reference map by orthology, which does not show that the pathway is active here.
Class: Pathway map

F420 biosynthesis, archaea (module M00378, complete in this genome)
Step 1: 5-Amino-6-(1-D-ribitylamino)uracil <=> 5-Amino-5-(4-hydroxybenzyl)-6-(D-ribitylimino)-5,6-dihydrouracil. 5-Amino-6-(1-D-ribitylamino)uracil + L-Tyrosine + S-Adenosyl-L-methionine <=> 5-Amino-5-(4-hydroxybenzyl)-6-(D-ribitylimino)-5,6-dihydrouracil + Iminoglycine + L-Methionine + 5'-Deoxyadenosine (R12161, EC 2.5.1.147). Catalysed by 5-amino-6-(D-ribitylamino)uracil---L-tyrosine 4-hydroxyphenyl transferase: cofH (EO776_10065).
Step 2: 5-Amino-5-(4-hydroxybenzyl)-6-(D-ribitylimino)-5,6-dihydrouracil <=> 7,8-Didemethyl-8-hydroxy-5-deazariboflavin. 5-Amino-5-(4-hydroxybenzyl)-6-(D-ribitylimino)-5,6-dihydrouracil + S-Adenosyl-L-methionine <=> 7,8-Didemethyl-8-hydroxy-5-deazariboflavin + Ammonia + L-Methionine + 5'-Deoxyadenosine (R12162, EC 4.3.1.32). Catalysed by 7,8-didemethyl-8-hydroxy-5-deazariboflavin synthase: cofG (EO776_09575).
Step 3: New starting compound: (2S)-2-Phospholactate <=> (2S)-Lactyl-2-diphospho-5'-guanosine. (2S)-2-Phospholactate + GTP <=> (2S)-Lactyl-2-diphospho-5'-guanosine + Diphosphate (R09397, EC 2.7.7.68). Catalysed by 2-phospho-L-lactate/phosphoenolpyruvate guanylyltransferase: cofC (EO776_09580).
Step 4: (2S)-Lactyl-2-diphospho-5'-guanosine + 7,8-Didemethyl-8-hydroxy-5-deazariboflavin <=> Coenzyme F420-0. 7,8-Didemethyl-8-hydroxy-5-deazariboflavin + (2S)-Lactyl-2-diphospho-5'-guanosine <=> Coenzyme F420-0 + GMP (R09398, EC 2.7.8.28). Catalysed by LPPG:FO 2-phospho-L-lactate transferase: EO776_12975.
Step 5: Coenzyme F420-0 <=> Coenzyme F420-1. Coenzyme F420-0 + GTP + L-Glutamate <=> Coenzyme F420-1 + GDP + Orthophosphate (R09399, EC 6.3.2.31). Catalysed by coenzyme F420-0:L-glutamate ligase / coenzyme F420-1:gamma-L-glutamate ligase: EO776_10905.
Step 6: Coenzyme F420-1 <=> Coenzyme F420. Coenzyme F420-1 + GTP + L-Glutamate <=> Coenzyme F420 + GDP + Orthophosphate (R09400, EC 6.3.2.34). Catalysed by coenzyme F420-0:L-glutamate ligase / coenzyme F420-1:gamma-L-glutamate ligase: EO776_10905.

Semi-phosphorylative Entner-Doudoroff pathway, gluconate => glycerate-3P (module M00308, complete in this genome)
Step 1: D-Gluconic acid <=> 2-Dehydro-3-deoxy-D-gluconate. D-Gluconic acid <=> 2-Dehydro-3-deoxy-D-gluconate + H2O (R01538, EC 4.2.1.140). Catalysed by gluconate/galactonate dehydratase: EO776_08250.
Step 2: 2-Dehydro-3-deoxy-D-gluconate <=> 2-Dehydro-3-deoxy-6-phospho-D-gluconate. ATP + 2-Dehydro-3-deoxy-D-gluconate <=> ADP + 2-Dehydro-3-deoxy-6-phospho-D-gluconate (R01541, EC 2.7.1.45). Catalysed by 2-dehydro-3-deoxygluconokinase: EO776_01630, EO776_03315, EO776_07605.
Step 3: 2-Dehydro-3-deoxy-6-phospho-D-gluconate <=> D-Glyceraldehyde 3-phosphate + Pyruvate (R05605, EC 4.1.2.14, 4.1.2.55). Catalysed by 2-dehydro-3-deoxyphosphogluconate aldolase / (4S)-4-hydroxy-2-oxoglutarate aldolase: eda (EO776_00730), eda (EO776_01580).
Step 4: D-Glyceraldehyde 3-phosphate <=> 3-Phospho-D-glyceroyl phosphate. D-Glyceraldehyde 3-phosphate + Orthophosphate + NAD+ <=> 3-Phospho-D-glyceroyl phosphate + NADH + H+ (R01061, EC 1.2.1.12, 1.2.1.59). Catalysed by glyceraldehyde 3-phosphate dehydrogenase (phosphorylating): gap (EO776_13195); glyceraldehyde-3-phosphate dehydrogenase (NAD(P)+) (phosphorylating): EO776_10940. Alternatively: D-Glyceraldehyde 3-phosphate + Orthophosphate + NADP+ <=> 3-Phospho-D-glyceroyl phosphate + NADPH + H+ (R01063, EC 1.2.1.59). Catalysed by glyceraldehyde-3-phosphate dehydrogenase (NAD(P)+) (phosphorylating): EO776_10940.
Step 5: 3-Phospho-D-glyceroyl phosphate <=> 3-Phospho-D-glycerate. ATP + 3-Phospho-D-glycerate <=> ADP + 3-Phospho-D-glyceroyl phosphate (R01512, EC 2.7.2.3). Catalysed by phosphoglycerate kinase: EO776_13200.

CAM (Crassulacean acid metabolism), dark (module M00168, complete in this genome)
Step 1: Phosphoenolpyruvate + CO2 <=> Oxaloacetate. Orthophosphate + Oxaloacetate <=> H2O + Phosphoenolpyruvate + CO2 (R00345, EC 4.1.1.31). Catalysed by phosphoenolpyruvate carboxylase: EO776_12870.
Step 2: Oxaloacetate <=> (S)-Malate. (S)-Malate + NAD+ <=> Oxaloacetate + NADH + H+ (R00342, EC 1.1.1.37). Catalysed by malate dehydrogenase: EO776_15360.

Reductive citrate cycle (Arnon-Buchanan cycle) (module M00173, partly present)
Step 1: Acetyl-CoA <=> Pyruvate. 2 Reduced ferredoxin + Acetyl-CoA + CO2 + 2 H+ <=> 2 Oxidized ferredoxin + Pyruvate + CoA (R01196, EC 1.2.7.1, 1.2.7.11). Catalysed by pyruvate ferredoxin oxidoreductase alpha subunit: EO776_04895; pyruvate ferredoxin oxidoreductase beta subunit: EO776_04890; 2-oxoglutarate/2-oxoacid ferredoxin oxidoreductase subunit alpha: EO776_04770; 2-oxoglutarate/2-oxoacid ferredoxin oxidoreductase subunit beta: EO776_04765, EO776_16670.
Step 2: Pyruvate <=> Phosphoenolpyruvate. ATP + Pyruvate + H2O <=> AMP + Phosphoenolpyruvate + Orthophosphate (R00199, EC 2.7.9.2). Catalysed by pyruvate, water dikinase: EO776_04070.
Step 3: Phosphoenolpyruvate <=> Oxaloacetate. Reaction R00345 (EO776_12870), as in step 1 of module M00168.
Step 4: Oxaloacetate <=> (S)-Malate. Reaction R00342 (EO776_15360), as in step 2 of module M00168.
Step 5: (S)-Malate <=> Fumarate. (S)-Malate <=> Fumarate + H2O (R01082, EC 4.2.1.2). Catalysed by fumarate hydratase, class II: EO776_08180.
Step 6: Fumarate <=> Succinate. Quinone + Succinate <=> Hydroquinone + Fumarate (R02164, EC 1.3.5.1). Catalysed by succinate dehydrogenase flavoprotein subunit: EO776_12065, EO776_15200; succinate dehydrogenase iron-sulfur subunit: EO776_12070; succinate dehydrogenase cytochrome b subunit: sdhC (EO776_12080); succinate dehydrogenase membrane anchor subunit: EO776_12075.
Step 7: Succinate <=> Succinyl-CoA. ATP + Succinate + CoA <=> ADP + Orthophosphate + Succinyl-CoA (R00405, EC 6.2.1.5). Catalysed by succinyl-CoA synthetase alpha subunit: sucD (EO776_08165); succinyl-CoA synthetase beta subunit: EO776_08170.
Step 8: Succinyl-CoA <=> 2-Oxoglutarate. 2 Reduced ferredoxin + Succinyl-CoA + CO2 + 2 H+ <=> 2 Oxidized ferredoxin + 2-Oxoglutarate + CoA (R01197, EC 1.2.7.11, 1.2.7.3). Catalysed by 2-oxoglutarate/2-oxoacid ferredoxin oxidoreductase subunit alpha: EO776_04770; 2-oxoglutarate/2-oxoacid ferredoxin oxidoreductase subunit beta: EO776_04765, EO776_16670.
Step 9: 2-Oxoglutarate <=> Isocitrate. Isocitrate + NADP+ <=> 2-Oxoglutarate + CO2 + NADPH + H+ (R00267, EC 1.1.1.42). Catalysed by isocitrate dehydrogenase: icd (EO776_12950).
Step 10: Isocitrate <=> cis-Aconitate. Isocitrate <=> cis-Aconitate + H2O (R01900, EC 4.2.1.3). Catalysed by aconitate hydratase: EO776_00570.
Step 11: cis-Aconitate <=> Citrate. Citrate <=> cis-Aconitate + H2O (R01325, EC 4.2.1.3). Catalysed by aconitate hydratase: EO776_00570.
Step 12: Citrate <=> (3S)-Citryl-CoA. Reaction R01322. No gene is listed for this step.
Step 13: (3S)-Citryl-CoA <=> Oxaloacetate + Acetyl-CoA. Reaction R00354. No gene is listed for this step.

Dicarboxylate-hydroxybutyrate cycle (module M00374, partly present)
Step 1: Acetyl-CoA <=> Pyruvate. Reaction R01196 (EO776_04895, EO776_04890, EO776_04770, EO776_04765, EO776_16670), as in step 1 of module M00173.
Step 2: Pyruvate <=> Phosphoenolpyruvate. Reaction R00199 (EO776_04070), as in step 2 of module M00173.
Step 3: Phosphoenolpyruvate <=> Oxaloacetate. Reaction R00345 (EO776_12870), as in step 1 of module M00168.
Step 4: Oxaloacetate <=> (S)-Malate. Reaction R00342 (EO776_15360), as in step 2 of module M00168.
Step 5: (S)-Malate <=> Fumarate. Reaction R01082 (EO776_08180), as in step 5 of module M00173.
Step 6: Fumarate <=> Succinate. Reaction R02164 (EO776_12065, EO776_15200, EO776_12070, sdhC, EO776_12075), as in step 6 of module M00173.
Step 7: Succinate <=> Succinyl-CoA. Reaction R00405 (sucD, EO776_08170), as in step 7 of module M00173.
Step 8: Succinyl-CoA <=> Succinate semialdehyde. Reaction R09280. No gene is listed for this step.
Step 9: Succinate semialdehyde <=> 4-Hydroxybutanoic acid. Reaction R09281. No gene is listed for this step.
Step 10: 4-Hydroxybutanoic acid <=> 4-Hydroxybutyryl-CoA. Reaction R09279. No gene is listed for this step.
Step 11: 4-Hydroxybutyryl-CoA <=> Crotonoyl-CoA. Reaction R10782. No gene is listed for this step.
Step 12: Crotonoyl-CoA <=> (S)-3-Hydroxybutanoyl-CoA. (S)-3-Hydroxybutanoyl-CoA <=> Crotonoyl-CoA + H2O (R03026, EC 4.2.1.17). Catalysed by enoyl-CoA hydratase / 3-hydroxyacyl-CoA dehydrogenase: EO776_10850.
Step 13: (S)-3-Hydroxybutanoyl-CoA <=> Acetoacetyl-CoA. (S)-3-Hydroxybutanoyl-CoA + NAD+ <=> Acetoacetyl-CoA + NADH + H+ (R01975, EC 1.1.1.35). Catalysed by enoyl-CoA hydratase / 3-hydroxyacyl-CoA dehydrogenase: EO776_10850.
Step 14: Acetoacetyl-CoA <=> Acetyl-CoA. 2 Acetyl-CoA <=> CoA + Acetoacetyl-CoA (R00238, EC 2.3.1.16, 2.3.1.9). Catalysed by acetyl-CoA C-acetyltransferase: EO776_04290, EO776_07305, EO776_16200; acetyl-CoA acyltransferase: EO776_10985, EO776_16210.

Formaldehyde assimilation, serine pathway (module M00346, partly present)
Step 1: Glycine <=> L-Serine. 5,10-Methylenetetrahydrofolate + Glycine + H2O <=> Tetrahydrofolate + L-Serine (R00945, EC 2.1.2.1). Catalysed by glycine hydroxymethyltransferase: EO776_12440.
Step 2: L-Serine <=> Hydroxypyruvate. L-Serine + Glyoxylate <=> Hydroxypyruvate + Glycine (R00588, EC 2.6.1.45). Catalysed by alanine-glyoxylate transaminase / serine-glyoxylate transaminase / serine-pyruvate transaminase: EO776_07035.
Step 3: Hydroxypyruvate <=> D-Glycerate. Reaction R01388. No gene is listed for this step.
Step 4: D-Glycerate <=> 2-Phospho-D-glycerate. D-Glycerate + ATP <=> 2-Phospho-D-glycerate + ADP (R08572, EC 2.7.1.165). Catalysed by glycerate 2-kinase: EO776_02710.
Step 5: 2-Phospho-D-glycerate <=> Phosphoenolpyruvate. 2-Phospho-D-glycerate <=> Phosphoenolpyruvate + H2O (R00658, EC 4.2.1.11). Catalysed by enolase 1/2/3: EO776_10685.
Step 6: Phosphoenolpyruvate <=> Oxaloacetate. Reaction R00345 (EO776_12870), as in step 1 of module M00168.
Step 7: Oxaloacetate <=> (S)-Malate. Reaction R00342 (EO776_15360), as in step 2 of module M00168.
Step 8: (S)-Malate <=> L-Malyl-CoA. Reaction R01256. No gene is listed for this step.
Step 9: L-Malyl-CoA <=> Glyoxylate. Reaction R00473. No gene is listed for this step.
Step 10: Glyoxylate <=> Glycine. Reaction R00588 (EO776_07035), as in step 2 of module M00346.

Non-phosphorylative Entner-Doudoroff pathway, gluconate/galactonate => glycerate (module M00309, partly present)
Step 1: D-Gluconic acid <=> 2-Dehydro-3-deoxy-D-gluconate. Reaction R01538 (EO776_08250), as in step 1 of module M00308.
Step 2: 2-Dehydro-3-deoxy-D-gluconate <=> D-Glyceraldehyde + Pyruvate. Reaction R08570. No gene is listed for this step.
Step 3: New starting compound: D-Galactonate <=> 2-Dehydro-3-deoxy-D-galactonate. D-Galactonate <=> 2-Dehydro-3-deoxy-D-galactonate + H2O (R03033, EC 4.2.1.140, 4.2.1.6). Catalysed by galactonate dehydratase: EO776_01610; gluconate/galactonate dehydratase: EO776_08250.
Step 4: 2-Dehydro-3-deoxy-D-galactonate <=> D-Glyceraldehyde + Pyruvate. Reaction R10616. No gene is listed for this step.
Step 5: D-Glyceraldehyde <=> D-Glycerate. D-Glyceraldehyde + H2O + Oxidized ferredoxin <=> D-Glycerate + H+ + Reduced ferredoxin (R08571, EC 1.2.7.5). Catalysed by aldehyde:ferredoxin oxidoreductase: EO776_08515, EO776_10590, EO776_12415.

Pentose phosphate pathway, oxidative phase, glucose-6P => ribulose-5P (module M00006, partly present)
Step 1: beta-D-Glucose 6-phosphate <=> D-Glucono-1,5-lactone 6-phosphate. beta-D-Glucose 6-phosphate + NAD+ <=> D-Glucono-1,5-lactone 6-phosphate + NADH + H+ (R10907, EC 1.1.1.388). Catalysed by NAD+ dependent glucose-6-phosphate dehydrogenase: EO776_00480.
Step 2: D-Glucono-1,5-lactone 6-phosphate <=> 6-Phospho-D-gluconate. Reaction R02035. No gene is listed for this step.
Step 3: 6-Phospho-D-gluconate <=> D-Ribulose 5-phosphate. 6-Phospho-D-gluconate + NADP+ <=> D-Ribulose 5-phosphate + CO2 + NADPH + H+ (R01528, EC 1.1.1.44). Catalysed by 6-phosphogluconate dehydrogenase: EO776_10490. Alternatively: 6-Phospho-D-gluconate + NAD+ <=> D-Ribulose 5-phosphate + CO2 + NADH + H+ (R10221, EC 1.1.1.343). Catalysed by 6-phosphogluconate dehydrogenase: EO776_10490.

Further reactions
Acetyl-CoA <=> Malonyl-CoA. ATP + Acetyl-CoA + HCO3- <=> ADP + Orthophosphate + Malonyl-CoA (R00742, EC 6.4.1.2). Catalysed by acetyl-CoA/propionyl-CoA/long-chain acyl-CoA carboxylase, biotin carboxylase, biotin carboxyl carrier protein: EO776_14630; acetyl-CoA/propionyl-CoA carboxylase carboxyl transferase subunit: EO776_14645; acetyl-CoA/propionyl-CoA carboxylase, PccX subunit: EO776_14640.
Propanoyl-CoA <=> (S)-Methylmalonyl-CoA. ATP + Propanoyl-CoA + HCO3- <=> ADP + Orthophosphate + (S)-Methylmalonyl-CoA (R01859, EC 6.4.1.3). Catalysed by acetyl-CoA/propionyl-CoA/long-chain acyl-CoA carboxylase, biotin carboxylase, biotin carboxyl carrier protein: EO776_14630; acetyl-CoA/propionyl-CoA carboxylase carboxyl transferase subunit: EO776_14645; acetyl-CoA/propionyl-CoA carboxylase, PccX subunit: EO776_14640.
(S)-Methylmalonyl-CoA <=> (R)-Methylmalonyl-CoA. (R)-Methylmalonyl-CoA <=> (S)-Methylmalonyl-CoA (R02765, EC 5.1.99.1). Catalysed by methylmalonyl-CoA/ethylmalonyl-CoA epimerase: mce (EO776_07345), EO776_16250.
(R)-Methylmalonyl-CoA <=> Succinyl-CoA (R00833, EC 5.4.99.2). Catalysed by methylmalonyl-CoA mutase, N-terminal domain: EO776_05550, EO776_07355; methylmalonyl-CoA mutase, C-terminal domain: EO776_03235.
Catechol <=> 2-Hydroxymuconate semialdehyde. Catechol + Oxygen <=> 2-Hydroxymuconate semialdehyde (R00816, EC 1.13.11.2). Catalysed by catechol 2,3-dioxygenase: EO776_03230.
4-Methylcatechol <=> 2-Hydroxy-5-methyl-cis,cis-muconic semialdehyde. 4-Methylcatechol + Oxygen <=> 2-Hydroxy-5-methyl-cis,cis-muconic semialdehyde (R05295, EC 1.13.11.2). Catalysed by catechol 2,3-dioxygenase: EO776_03230.
(R)-3-Hydroxybutanoyl-CoA <=> Crotonoyl-CoA. (R)-3-Hydroxybutanoyl-CoA <=> Crotonoyl-CoA + H2O (R03027, EC 4.2.1.55). Catalysed by 3-hydroxybutyryl-CoA dehydratase: EO776_09530.
(2S)-Ethylmalonyl-CoA <=> (2R)-Ethylmalonyl-CoA (R09979, EC 5.1.99.1). Catalysed by methylmalonyl-CoA/ethylmalonyl-CoA epimerase: mce, EO776_16250.
Oxaloacetate + Acetyl-CoA <=> Citrate. Citrate + CoA <=> Acetyl-CoA + H2O + Oxaloacetate (R00351, EC 2.3.3.1, 2.3.3.5). Catalysed by citrate synthase: EO776_04755.
Isocitrate <=> Oxalosuccinate. Isocitrate + NADP+ <=> Oxalosuccinate + NADPH + H+ (R01899, EC 1.1.1.42). Catalysed by isocitrate dehydrogenase: icd.
Oxalosuccinate <=> 2-Oxoglutarate. Oxalosuccinate <=> 2-Oxoglutarate + CO2 (R00268, EC 1.1.1.42). Catalysed by isocitrate dehydrogenase: icd.
2-Oxoglutarate <=> L-Glutamate. L-Glutamate + NADP+ + H2O <=> 2-Oxoglutarate + Ammonia + NADPH + H+ (R00248, EC 1.4.1.3). Catalysed by glutamate dehydrogenase (NAD(P)+): EO776_05680, EO776_05930.
D-Glyceraldehyde 3-phosphate <=> Glycerone phosphate (R01015, EC 5.3.1.1). Catalysed by triosephosphate isomerase (TIM): tpiA (EO776_04475).
D-Glyceraldehyde 3-phosphate + Glycerone phosphate <=> D-Fructose 1,6-bisphosphate. D-Fructose 1,6-bisphosphate <=> Glycerone phosphate + D-Glyceraldehyde 3-phosphate (R01068, EC 4.1.2.13). Catalysed by fructose-bisphosphate aldolase, class I: EO776_13400; fructose-bisphosphate aldolase / 2-amino-3,7-dideoxy-D-threo-hept-6-ulosonate synthase: EO776_07625.
D-Fructose 1,6-bisphosphate <=> D-Fructose 6-phosphate. D-Fructose 1,6-bisphosphate + H2O <=> D-Fructose 6-phosphate + Orthophosphate (R00762, EC 3.1.3.11). Catalysed by fructose-1,6-bisphosphatase I: EO776_13395.
D-Erythrose 4-phosphate + Glycerone phosphate <=> Sedoheptulose 1,7-bisphosphate. Sedoheptulose 1,7-bisphosphate <=> Glycerone phosphate + D-Erythrose 4-phosphate (R01829, EC 4.1.2.13). Catalysed by fructose-bisphosphate aldolase, class I: EO776_13400.
D-Ribose 5-phosphate <=> D-Ribulose 5-phosphate (R01056, EC 5.3.1.6). Catalysed by ribose 5-phosphate isomerase A: rpiA (EO776_15025).
5-Oxopentanoate <=> Glutarate. 5-Oxopentanoate + NAD+ + H2O <=> Glutarate + NADH + H+ (R02401, EC 1.2.1.20). Catalysed by succinate-semialdehyde dehydrogenase / glutarate-semialdehyde dehydrogenase: EO776_09310.
Glutaryl-CoA <=> Crotonoyl-CoA. Glutaryl-CoA + Electron-transferring flavoprotein <=> Crotonoyl-CoA + Reduced electron-transferring flavoprotein + CO2 (R02488, EC 1.3.8.6). Catalysed by glutaryl-CoA dehydrogenase: EO776_11345.
D-Fructose 6-phosphate <=> alpha-D-Glucose 6-phosphate. alpha-D-Glucose 6-phosphate <=> D-Fructose 6-phosphate (R13199, EC 5.3.1.9). Catalysed by glucose-6-phosphate isomerase: EO776_10260.
alpha-D-Glucose 6-phosphate <=> beta-D-Glucose 6-phosphate (R02739, EC 5.3.1.9). Catalysed by glucose-6-phosphate isomerase: EO776_10260.
Phenylacetic acid <=> Phenylacetyl-CoA. ATP + Phenylacetic acid + CoA <=> AMP + Diphosphate + Phenylacetyl-CoA (R02539, EC 6.2.1.30). Catalysed by phenylacetate-CoA ligase: EO776_16195.
Phenylacetyl-CoA <=> 2-(1,2-Epoxy-1,2-dihydrophenyl)acetyl-CoA. Phenylacetyl-CoA + Oxygen + NADPH + H+ <=> 2-(1,2-Epoxy-1,2-dihydrophenyl)acetyl-CoA + H2O + NADP+ (R09838, EC 1.14.13.149). Catalysed by ring-1,2-phenylacetyl-CoA epoxidase subunit PaaA: EO776_16140; ring-1,2-phenylacetyl-CoA epoxidase subunit PaaB: EO776_16145; ring-1,2-phenylacetyl-CoA epoxidase subunit PaaC: paaI (EO776_16150).
(3S)-3-Hydroxyadipyl-CoA <=> 3-Oxoadipyl-CoA. (3S)-3-Hydroxyadipyl-CoA + NAD+ <=> 3-Oxoadipyl-CoA + NADH + H+ (R06941, EC 1.1.1.157). Catalysed by 3-hydroxybutyryl-CoA dehydrogenase: EO776_13405, EO776_16215.
3-Oxoadipyl-CoA <=> Succinyl-CoA. Succinyl-CoA + Acetyl-CoA <=> CoA + 3-Oxoadipyl-CoA (R00829, EC 2.3.1.16). Catalysed by acetyl-CoA acyltransferase: EO776_10985, EO776_16210.
5-Formyl-5,6,7,8-tetrahydromethanopterin <=> 5,10-Methenyltetrahydromethanopterin. 5,10-Methenyltetrahydromethanopterin + H2O <=> 5-Formyl-5,6,7,8-tetrahydromethanopterin + H+ (R03464, EC 3.5.4.27). Catalysed by methenyltetrahydromethanopterin cyclohydrolase: EO776_08115.
5,10-Methylenetetrahydromethanopterin <=> 5-Methyl-5,6,7,8-tetrahydromethanopterin. 5,10-Methylenetetrahydromethanopterin + Reduced coenzyme F420 <=> 5-Methyl-5,6,7,8-tetrahydromethanopterin + Coenzyme F420 (R04464, EC 1.5.98.2). Catalysed by 5,10-methylenetetrahydromethanopterin reductase: EO776_10900.
Coenzyme M 7-mercaptoheptanoylthreonine-phosphate heterodisulfide <=> Coenzyme B + Coenzyme M. Coenzyme B + Coenzyme M + 2 Reduced ferredoxin + 2 CO2 + 2 H+ <=> Coenzyme M 7-mercaptoheptanoylthreonine-phosphate heterodisulfide + 2 Oxidized ferredoxin + 2 Formate (R11944, EC 1.8.98.6). Catalysed by formate dehydrogenase (coenzyme F420) alpha subunit: EO776_02790.
Acetate <=> Acetyl-CoA. ATP + Acetate + CoA <=> AMP + Diphosphate + Acetyl-CoA (R00235, EC 6.2.1.1). Catalysed by acetyl-CoA synthetase: acs (EO776_07570), acs (EO776_07580), EO776_08075.
10-Formyltetrahydrofolate <=> 5,10-Methenyltetrahydrofolate. 5,10-Methenyltetrahydrofolate + H2O <=> 10-Formyltetrahydrofolate + H+ (R01655, EC 3.5.4.9). Catalysed by methylenetetrahydrofolate dehydrogenase (NADP+) / methenyltetrahydrofolate cyclohydrolase: EO776_10370.
